Glycerophospholipid metabolism in Treponema pallidum subsp. pertenue (strain Samoa D)
Subsystem of Path2Models BMID000000140755, a genome-scale metabolic model of Treponema pallidum subsp. pertenue (strain Samoa D). It holds 7 reactions and 6 genes.
The model assigns no subsystems; reactions are grouped by the KEGG pathway of their KEGG reaction, so a group may be only a fragment of its pathway. Arrows are two-way because the pipeline did not curate directions.

reaction | equation | compartment | EC | gene rule | PMID
sn-Glycero-3-phosphoethanolamine glycerophosphohydrolase | H2O + sn-glycero-3-phosphoethanolamine zwitterion <-> H(+) + ethanolamine + sn-glycerol 3-phosphate(2-) | intracellular | 3.1.4.2, 3.1.4.46 | TPESAMD_0257 | -
sn-Glycerol-3-phosphate:NAD+ 2-oxidoreductase | H(+) + NADH(2-) + glycerone phosphate <-> sn-glycerol 3-phosphate(2-) + NAD(+) | intracellular | 1.1.1.261, 1.1.1.8, 1.1.1.94 | TPESAMD_1009 | -
sn-Glycerol-3-phosphate:NADP+ 2-oxidoreductase | H(+) + NADPH + glycerone phosphate <-> NADP(+) + sn-glycerol 3-phosphate(2-) | intracellular | 1.1.1.261, 1.1.1.94 | TPESAMD_1009 | -
sn-Glycero-3-phosphocholine glycerophosphohydrolase | H2O + L-alpha-glycerophosphocholine <-> H(+) + sn-glycerol 3-phosphate(2-) + choline | intracellular | 3.1.4.2, 3.1.4.46 | TPESAMD_0257 | -
CDP-diacylglycerol:sn-glycerol-3-phosphate 3-phosphatidyltransferase | H(+) + CMP + 3-(3-sn-phosphatidyl)-sn-glycerol 1-phosphate <-> a CDP-diacylglycerol + sn-glycerol 3-phosphate(2-) | intracellular | 2.7.8.5 | TPESAMD_0256 or TPESAMD_0730 | -
CTP:phosphatidate cytidyltransferase | H(+) + diphosphate(3-) + a CDP-diacylglycerol <-> H(+) + a 1,2-diacylglycerol-3-phosphate + CTP(3-) | intracellular | 2.7.7.41 | TPESAMD_0602 | -
acyl-CoA:1-acyl-sn-glycerol-3-phosphate 2-O-acyltransferase | a 1,2-diacylglycerol-3-phosphate + CoA <-> 1-acyl-sn-glycerol 3-phosphate + acyl-CoA | intracellular | 2.3.1.51 | TPESAMD_0361 | -

Genes: TPESAMD_0257, TPESAMD_0361, TPESAMD_1009, TPESAMD_0602, TPESAMD_0256, TPESAMD_0730